One subsystem of filtered-Reactions.tbl (DriesClose/Validation-PaRMMoSaHN), a genome-scale metabolic model of an organism or community that the file does not name: 3 reactions and 4 genes.

1. Acetyl-CoA carbon-dioxide ligase, EC 2.1.3.15
   Acetyl-CoA + carboxybiotin => Malonyl-CoA + BIOT  (cytosol)
   Genes: KDHFCO_09220 and KDHFCO_09225

2. biotin-carboxyl-carrier-protein:carbon-dioxide ligase (ADP-forming), EC 6.3.4.14
   ATP + H2CO3 + Holo-[carboxylase] => Phosphate + H+ + ADP + Carboxybiotin-carboxyl-carrier protein  (cytosol)
   Genes: KDHFCO_03370 or KDHFCO_09230

3. Acetyl-CoA:carbon-dioxide ligase (ADP-forming), EC 2.1.3.15
   Acetyl-CoA + Carboxybiotin-carboxyl-carrier protein => Malonyl-CoA + Holo-[carboxylase]  (cytosol)
   Genes: KDHFCO_09220 and KDHFCO_09225

Subsystem: biotin-carboxyl carrier protein assembly